A KEGG organism pathway
Organism: Pseudonocardia sp. DSM 110487 (Prokaryotes > Bacteria > Actinomycetota > Pseudonocardia)
Projected from a reference pathway through KEGG orthologs, so not all of it need apply to this organism.
Only part of this genome's gene assignments is listed here.

[Reactions]
  1D-myo-Inositol 3-phosphate => myo-Inositol. 1D-myo-Inositol 3-phosphate + H2O <=> myo-Inositol + Orthophosphate (R01187, EC 3.1.3.25). Catalysed by myo-inositol-1(or 4)-monophosphatase: K1T35_15615, K1T35_44075.
  Inositol 1-phosphate => myo-Inositol. Inositol 1-phosphate + H2O <=> myo-Inositol + Orthophosphate (R01185, EC 3.1.3.25). Catalysed by myo-inositol-1(or 4)-monophosphatase: K1T35_15615, K1T35_44075.
  myo-Inositol <=> 2,4,6/3,5-Pentahydroxycyclohexanone. myo-Inositol + NAD+ <=> 2,4,6/3,5-Pentahydroxycyclohexanone + NADH + H+ (R01183, EC 1.1.1.18). Catalysed by myo-inositol 2-dehydrogenase / D-chiro-inositol 1-dehydrogenase: K1T35_02430, K1T35_02460, K1T35_02465, K1T35_34425, K1T35_36785.
  2,4,6/3,5-Pentahydroxycyclohexanone <=> 3D-3,5/4-Trihydroxycyclohexane-1,2-dione. 2,4,6/3,5-Pentahydroxycyclohexanone <=> 3D-3,5/4-Trihydroxycyclohexane-1,2-dione + H2O (R02782, EC 4.2.1.44). Catalysed by inosose dehydratase: K1T35_02455, K1T35_02485, K1T35_20680, K1T35_36780.
  3D-3,5/4-Trihydroxycyclohexane-1,2-dione => 5-Deoxy-D-glucuronate. 3D-3,5/4-Trihydroxycyclohexane-1,2-dione + H2O <=> 5-Deoxy-D-glucuronate (R08603, EC 3.7.1.22). Catalysed by 3D-(3,5/4)-trihydroxycyclohexane-1,2-dione acylhydrolase (decyclizing): iolD (K1T35_02495).
  5-Deoxy-D-glucuronate <=> 2-Deoxy-5-keto-D-gluconic acid (R08503, EC 5.3.1.30). Catalysed by 5-deoxy-glucuronate isomerase: iolB (K1T35_02500).
  3-Oxopropanoate => Acetyl-CoA. 3-Oxopropanoate + CoA + NAD+ <=> Acetyl-CoA + CO2 + NADH + H+ (R00705, EC 1.2.1.18, 1.2.1.27). Catalysed by malonate-semialdehyde dehydrogenase (acetylating) / methylmalonate-semialdehyde dehydrogenase: K1T35_02490, K1T35_27600.
  3-Oxopropanoate => Acetyl-CoA. 3-Oxopropanoate + CoA + NADP+ <=> Acetyl-CoA + CO2 + NADPH + H+ (R00706, EC 1.2.1.18). Catalysed by malonate-semialdehyde dehydrogenase (acetylating) / methylmalonate-semialdehyde dehydrogenase: K1T35_02490, K1T35_27600.
  Glycerone phosphate => D-Glyceraldehyde 3-phosphate. D-Glyceraldehyde 3-phosphate <=> Glycerone phosphate (R01015, EC 5.3.1.1). Catalysed by triosephosphate isomerase (TIM): tpiA (K1T35_22865).
  myo-Inositol 4-phosphate => myo-Inositol. myo-Inositol 4-phosphate + H2O <=> myo-Inositol + Orthophosphate (R01186, EC 3.1.3.25). Catalysed by myo-inositol-1(or 4)-monophosphatase: K1T35_15615, K1T35_44075.
  D-Glucose 6-phosphate <=> 1D-myo-Inositol 3-phosphate (R07324, EC 5.5.1.4). Catalysed by myo-inositol-1-phosphate synthase: K1T35_47205.
  1D-chiro-Inositol <=> 1-Keto-D-chiro-inositol. 1D-chiro-Inositol + NAD+ <=> 1-Keto-D-chiro-inositol + NADH + H+ (R09951, EC 1.1.1.369). Catalysed by myo-inositol 2-dehydrogenase / D-chiro-inositol 1-dehydrogenase: K1T35_02430, K1T35_02460, K1T35_02465, K1T35_34425, K1T35_36785.

The pathway described above: Inositol phosphate metabolism - Pseudonocardia sp. DSM 110487
KEGG pathway psds00562
Class: Metabolism > Carbohydrate metabolism
